Methionine Metabolism in Escherichia coli str. K-12 substr. MG1655
Subsystem of fumarateanerobicNO3 (SBRG/MetPath), a genome-scale metabolic model of Escherichia coli str. K-12 substr. MG1655. It holds 15 reactions and 15 genes.

1. Homoserine O-succinyltransferase, EC 2.3.1.46
   L-Homoserine + Succinyl-CoA => CoA + O-Succinyl-L-homoserine  (cytosol)
   Genes: metA

2. O-succinylhomoserine lyase (L-cysteine), EC 2.5.1.48
   L-Cysteine + O-Succinyl-L-homoserine => L-Cystathionine + H+ + Succinate  (cytosol)
   Genes: metB

3. Cystathionine b-lyase, EC 4.4.1.8
   L-Cystathionine + H2O => L-Homocysteine + Ammonium + Pyruvate  (cytosol)
   Genes: malY or metC

4. Homocysteine S-methyltransferase, EC 2.1.1, 2.1.1.10
   S-Adenosyl-L-methionine + L-Homocysteine => S-Adenosyl-L-homocysteine + H+ + L-Methionine  (cytosol)
   Genes: mmuM

5. S-adenosylhomocysteine nucleosidase, EC 3.2.2.9
   S-Adenosyl-L-homocysteine + H2O => Adenine + S-Ribosyl-L-homocysteine  (cytosol)
   Genes: mtn

6. S-ribosylhomocysteine cleavage enzyme, EC 4.4.1.21
   S-Ribosyl-L-homocysteine => 4,5-dihydroxy-2,3-pentanedione + L-Homocysteine  (cytosol)
   Genes: luxS

7. 4,5-dihydroxy-2,3-pentanedione cyclization (spontaneous)
   4,5-dihydroxy-2,3-pentanedione => (2R,4S)-2-methyl-2,4-dihydroxydihydrofuran-3-one  (cytosol)
   Genes: none (spontaneous)

8. (2R,4S)-2-methyl-2,3,3,4-tetrahydroxytetrahydrofuran synthesis (spontaneous)
   H2O + (2R,4S)-2-methyl-2,4-dihydroxydihydrofuran-3-one => (2R,4S)-2-methyl-2,3,3,4-tetrahydroxytetrahydrofuran  (cytosol)
   Genes: none (spontaneous)

9. Homocysteine Methyltransferase, EC 2.1.1.10
   L-Homocysteine + S-Methyl-L-methionine => H+ + 2 L-Methionine  (cytosol)
   Genes: mmuM

10. Methionine adenosyltransferase, EC 2.5.1.6
   ATP + H2O + L-Methionine => S-Adenosyl-L-methionine + Phosphate + Diphosphate  (cytosol)
   Genes: metK

11. Methionine oxidation (spontaneous)
   Hydrogen peroxide + L-Methionine => H2O + L-Methionine Sulfoxide  (cytosol)
   Genes: none (spontaneous)

12. L-methionine-S-oxide reductase, EC 1.8.4.13, 1.8.4.14
   L-Methionine Sulfoxide + Reduced thioredoxin => H2O + L-Methionine + Oxidized thioredoxin  (cytosol)
   Genes: (msrA and trxC) or (msrA and trxA) or (bisC and trxC) or (bisC and trxA)

13. Methionine oxidation 2 (spontaneous)
   Hydrogen peroxide + L-Methionine => H2O + L-methionine-R-sulfoxide  (cytosol)
   Genes: none (spontaneous)

14. L-methionine-R-sulfoxide reductase, EC 1.8.4.14
   L-methionine-R-sulfoxide + Reduced thioredoxin => H2O + L-Methionine + Oxidized thioredoxin  (cytosol)
   Genes: (msrB and trxC) or (msrB and trxA)

15. Methionine synthase, EC 2.1.1.13
   5-Methyltetrahydrofolate + L-Homocysteine => H+ + L-Methionine + 5,6,7,8-Tetrahydrofolate  (cytosol)
   Genes: metH or metE

Genes: mtn, malY, metC, mmuM, metA, metK, metH, metE, msrA, trxC, trxA, bisC, msrB, luxS, metB